# Lysine biosynthesis - Mycobacterium intracellulare subsp. yongonense
KEGG pathway myo00300
Organism: Mycobacterium intracellulare subsp. yongonense (Prokaryotes > Bacteria > Actinomycetota > Mycobacterium)
Derived from the reference map by orthology, which does not show that the pathway is active here.
Class: Metabolism > Amino acid metabolism

## Lysine biosynthesis, succinyl-DAP pathway, aspartate => lysine (module M00016, complete in this genome)
Step 1: L-Aspartate => 4-Phospho-L-aspartate. ATP + L-Aspartate <=> ADP + 4-Phospho-L-aspartate (R00480, EC 2.7.2.4). Catalysed by aspartate kinase: OEM_03580.
Step 2: 4-Phospho-L-aspartate => L-Aspartate 4-semialdehyde. L-Aspartate 4-semialdehyde + Orthophosphate + NADP+ <=> 4-Phospho-L-aspartate + NADPH + H+ (R02291, EC 1.2.1.11). Catalysed by aspartate-semialdehyde dehydrogenase: OEM_03590.
Step 3: L-Aspartate 4-semialdehyde => (2S,4S)-4-Hydroxy-2,3,4,5-tetrahydrodipicolinate. L-Aspartate 4-semialdehyde + Pyruvate <=> (2S,4S)-4-Hydroxy-2,3,4,5-tetrahydrodipicolinate + H2O (R10147, EC 4.3.3.7). Catalysed by 4-hydroxy-tetrahydrodipicolinate synthase: OEM_14530, OEM_35170, OEM_32430.
Step 4: (2S,4S)-4-Hydroxy-2,3,4,5-tetrahydrodipicolinate => 2,3,4,5-Tetrahydrodipicolinate. 2,3,4,5-Tetrahydrodipicolinate + NAD+ + H2O <=> (2S,4S)-4-Hydroxy-2,3,4,5-tetrahydrodipicolinate + NADH + H+ (R04198, EC 1.17.1.8). Catalysed by 4-hydroxy-tetrahydrodipicolinate reductase: OEM_35320, OEM_35340. Alternatively: 2,3,4,5-Tetrahydrodipicolinate + NADP+ + H2O <=> (2S,4S)-4-Hydroxy-2,3,4,5-tetrahydrodipicolinate + NADPH + H+ (R04199, EC 1.17.1.8). Catalysed by 4-hydroxy-tetrahydrodipicolinate reductase: OEM_35320, OEM_35340.
Step 5: 2,3,4,5-Tetrahydrodipicolinate => N-Succinyl-2-L-amino-6-oxoheptanedioate. Succinyl-CoA + 2,3,4,5-Tetrahydrodipicolinate + H2O <=> CoA + N-Succinyl-2-L-amino-6-oxoheptanedioate (R04365, EC 2.3.1.117). Catalysed by 2,3,4,5-tetrahydropyridine-2,6-dicarboxylate N-succinyltransferase: OEM_12680.
Step 6: N-Succinyl-2-L-amino-6-oxoheptanedioate <=> N-Succinyl-LL-2,6-diaminoheptanedioate. N-Succinyl-LL-2,6-diaminoheptanedioate + 2-Oxoglutarate <=> N-Succinyl-2-L-amino-6-oxoheptanedioate + L-Glutamate (R04475, EC 2.6.1.17). Catalysed by acetylornithine/N-succinyldiaminopimelate aminotransferase: OEM_28740; N-succinyldiaminopimelate aminotransferase: OEM_08580.
Step 7: N-Succinyl-LL-2,6-diaminoheptanedioate => LL-2,6-Diaminoheptanedioate. N-Succinyl-LL-2,6-diaminoheptanedioate + H2O <=> Succinate + LL-2,6-Diaminoheptanedioate (R02734, EC 3.5.1.18). Catalysed by succinyl-diaminopimelate desuccinylase: OEM_12710.
Step 8: LL-2,6-Diaminoheptanedioate <=> meso-2,6-Diaminoheptanedioate (R02735, EC 5.1.1.7). Catalysed by diaminopimelate epimerase: OEM_34890.
Step 9: meso-2,6-Diaminoheptanedioate => L-Lysine. meso-2,6-Diaminoheptanedioate <=> L-Lysine + CO2 (R00451, EC 4.1.1.20). Catalysed by diaminopimelate decarboxylase: OEM_10720, OEM_13770, OEM_28190.

## Further reactions
- meso-2,6-Diaminoheptanedioate => UDP-N-acetylmuramoyl-L-alanyl-gamma-D-glutamyl-meso-2,6-diaminopimelate. ATP + UDP-N-acetylmuramoyl-L-alanyl-D-glutamate + meso-2,6-Diaminoheptanedioate <=> ADP + Orthophosphate + UDP-N-acetylmuramoyl-L-alanyl-gamma-D-glutamyl-meso-2,6-diaminopimelate (R02788, EC 6.3.2.13). Catalysed by UDP-N-acetylmuramoyl-L-alanyl-D-glutamate--2,6-diaminopimelate ligase: OEM_20900.
- UDP-N-acetylmuramoyl-L-alanyl-gamma-D-glutamyl-meso-2,6-diaminopimelate => UDP-N-acetylmuramoyl-L-alanyl-D-glutamyl-6-carboxy-L-lysyl-D-alanyl-D-alanine. ATP + UDP-N-acetylmuramoyl-L-alanyl-gamma-D-glutamyl-meso-2,6-diaminopimelate + D-Alanyl-D-alanine <=> ADP + Orthophosphate + UDP-N-acetylmuramoyl-L-alanyl-D-glutamyl-6-carboxy-L-lysyl-D-alanyl-D-alanine (R04617, EC 6.3.2.10). Catalysed by UDP-N-acetylmuramoyl-tripeptide--D-alanyl-D-alanine ligase: OEM_20910.
- L-Homoserine <=> L-Aspartate 4-semialdehyde. L-Homoserine + NAD+ <=> L-Aspartate 4-semialdehyde + NADH + H+ (R01773, EC 1.1.1.3). Catalysed by homoserine dehydrogenase: OEM_13780.
- L-Homoserine <=> L-Aspartate 4-semialdehyde. L-Homoserine + NADP+ <=> L-Aspartate 4-semialdehyde + NADPH + H+ (R01775, EC 1.1.1.3). Catalysed by homoserine dehydrogenase: OEM_13780.

## Modules complete in this genome
- Lysine biosynthesis, succinyl-DAP pathway, aspartate => lysine (M00016)
